Path2Models BMID000000141884: Tyrosine metabolism
Organism: Mycobacterium paratuberculosis (strain ATCC BAA-968 / K-10)
22 reactions and 17 genes.
The model assigns no subsystems; reactions are grouped by the KEGG pathway of their KEGG reaction, so a group may be only a fragment of its pathway. Arrows are two-way because the pipeline did not curate directions.

1. Succinate-semialdehyde:NADP+ oxidoreductase, EC 1.2.1.16, 1.2.1.79
   2 H(+) + succinate(2-) + NADPH <-> 4-oxobutanoate + H2O + NADP(+)  (intracellular)
   Genes: MAP3673c

2. Succinate-semialdehyde:NAD+ oxidoreductase, EC 1.2.1.16, 1.2.1.24
   2 H(+) + NADH(2-) + succinate(2-) <-> 4-oxobutanoate + H2O + NAD(+)  (intracellular)
   Genes: MAP3673c

3. 3,4-dihydroxyphenylethyleneglycol:NAD+ oxidoreductase, EC 1.1.1.1
   3,4-dihydroxyphenylethyleneglycol + NAD(+) <-> H(+) + NADH(2-) + 3,4-dihydroxymandelaldehyde  (intracellular)
   Genes: MAP0595c or MAP1571 or MAP1613c or MAP3596c

4. 4-[(1R)-2-Amino-1-hydroxyethyl]-1,2-benzenediol:oxygen oxidoreductase(deaminating)(flavin-containing), EC 1.4.3.4
   H(+) + H2O + dioxygen + noradrenaline <-> H(+) + NH4(+) + 3,4-dihydroxymandelaldehyde + hydrogen peroxide  (intracellular)
   Genes: MAP3228

5. 4-[(1R)-1-Hydroxy-2-(methylamino)ethyl]-1,2-benzenediol:oxygen oxidoreductase(deaminating)(flavin-containing), EC 1.4.3.4
   H2O + R-adrenaline + dioxygen <-> 3,4-dihydroxymandelaldehyde + hydrogen peroxide + methylammonium  (intracellular)
   Genes: MAP3228

6. L-Metanephrine:oxygen oxidoreductase (deaminating) (flavin-containing), EC 1.4.3.4
   H(+) + H2O + dioxygen + Metanephrine <-> H(+) + 3-methoxy-4-hydroxyphenylglycolaldehyde + hydrogen peroxide + methylammonium  (intracellular)
   Genes: MAP3228

7. L-Normetanephrine:oxygen oxidoreductase (deaminating) (copper-containing), EC 1.4.3.4
   H2O + dioxygen + L-Normetanephrine <-> NH4(+) + 3-methoxy-4-hydroxyphenylglycolaldehyde + hydrogen peroxide  (intracellular)
   Genes: MAP3228

8. 4-(2-Aminoethyl)-1,2-benzenediol:oxygen oxidoreductase(deaminating)(flavin-containing), EC 1.4.3.21, 1.4.3.4, 1.4.3.6, 1.4.9.2
   H2O + dopamine + dioxygen <-> 3,4-dihydroxyphenylacetaldehyde + NH4(+) + hydrogen peroxide  (intracellular)
   Genes: MAP3228

9. 3-Methoxytyramine:oxygen oxidoreductase (deaminating) (copper-containing), EC 1.4.3.4
   H2O + 3-methoxytyramine + dioxygen <-> NH4(+) + hydrogen peroxide + (4-hydroxy-3-methoxyphenyl)acetaldehyde  (intracellular)
   Genes: MAP3228

10. Tyramine:oxygen oxidoreductase(deaminating)(flavin-containing), EC 1.4.3.21, 1.4.3.22, 1.4.3.4, 1.4.3.6, 1.4.9.2
   H2O + dioxygen + tyramine <-> NH4(+) + hydrogen peroxide + (4-hydroxyphenyl)acetaldehyde  (intracellular)
   Genes: MAP3228

11. L-Tyrosine:oxygen oxidoreductase (deaminating), EC 1.4.3.2
   H(+) + H2O + dioxygen + L-tyrosine zwitterion <-> H(+) + NH4(+) + 3-(4-hydroxyphenyl)pyruvate + hydrogen peroxide  (intracellular)
   Genes: MAP0252c or MAP1294 or MAP1983c

12. L-tyrosine:2-oxoglutarate aminotransferase, EC 2.6.1.1, 2.6.1.5, 2.6.1.57, 2.6.1.9
   2-oxoglutarate + L-tyrosine zwitterion <-> 3-(4-hydroxyphenyl)pyruvate + L-glutamate  (intracellular)
   Genes: MAP0252c or MAP1294 or MAP1983c

13. L-tyrosine:pyruvate aminotransferase, EC 2.6.1.58
   pyruvate + L-tyrosine zwitterion <-> 3-(4-hydroxyphenyl)pyruvate + L-alanine zwitterion  (intracellular)
   Genes: MAP0252c or MAP1294 or MAP1983c

14. 4-hydroxy-2-oxo-heptandioate succinate semialdehyde-lyase (pyruvate-forming), EC 4.1.2.-, 4.1.2.n4
   4-oxobutanoate + pyruvate <-> 4-hydroxy-2-ketopimelate  (intracellular)
   Genes: MAP3592

15. S-Adenosyl-L-methionine:catechol O-methyltransferase, EC 2.1.1.6
   2 H(+) + S-adenosyl-L-homocysteine + L-Normetanephrine <-> H(+) + S-adenosyl-L-methionine + noradrenaline  (intracellular)
   Genes: MAP1409c

16. S-Adenosyl-L-methionine:catechol O-methyltransferase, EC 2.1.1.6
   2 H(+) + S-adenosyl-L-homocysteine + Metanephrine <-> H(+) + S-adenosyl-L-methionine + R-adrenaline  (intracellular)
   Genes: MAP1409c

17. S-Adenosyl-L-methionine:catechol O-methyltransferase, EC 2.1.1.6
   2 H(+) + S-adenosyl-L-homocysteine + vanillylmandelate <-> H(+) + S-adenosyl-L-methionine + 3,4-dihydroxymandelate  (intracellular)
   Genes: MAP1409c

18. S-Adenosyl-L-methionine:catechol O-methyltransferase, EC 2.1.1.6
   H(+) + S-adenosyl-L-homocysteine + 3-methoxy-4-hydroxyphenylglycol <-> S-adenosyl-L-methionine + 3,4-dihydroxyphenylethyleneglycol  (intracellular)
   Genes: MAP1409c

19. S-Adenosyl-L-methionine:catechol O-methyltransferase, EC 2.1.1.6
   H(+) + S-adenosyl-L-homocysteine + homovanillate <-> S-adenosyl-L-methionine + (3,4-dihydroxyphenyl)acetate  (intracellular)
   Genes: MAP1409c

20. S-Adenosyl-L-methionine:catechol O-methyltransferase, EC 2.1.1.6
   H(+) + S-adenosyl-L-homocysteine + 3-methoxytyramine <-> S-adenosyl-L-methionine + dopamine  (intracellular)
   Genes: MAP1409c

21. R03943, EC 2.1.1.-
   H(+) + S-adenosyl-L-homocysteine + Hordenine <-> S-adenosyl-L-methionine + N-methyltyraminium  (intracellular)
   Genes: MAP0820 or MAP2806c or MAP3376 or MAP3459 or MAP3627

22. R04777, EC 2.3.1.-
   H(+) + CoA + p-Hydroxyphenylacetylglycine <-> glycine + 4-Hydroxyphenylacetyl-CoA  (intracellular)
   Genes: MAP3317

Genes: MAP3673c, MAP3228, MAP1409c, MAP0595c, MAP1571, MAP1613c, MAP3596c, MAP3317, MAP3592, MAP0252c, MAP1294, MAP1983c, MAP0820, MAP2806c, MAP3376, MAP3459, MAP3627